tRNA charging in an organism or community that the file does not name
Subsystem of iGC535_modified_cobra (hicsail/COMETS-web), a genome-scale metabolic model of an organism or community that the file does not name. It holds 17 reactions and 20 genes.
The model file names no subsystems; reactions are grouped by the subsystem or pathway that their identifiers have in BiGG, VMH, KEGG or MetaCyc, so a group may be only a fragment of its pathway.

1. Isoleucyl-tRNA synthetase, EC 6.1.1.5
   ATP + L-Isoleucine + TRNA(Ile) → AMP + L-Isoleucyl-tRNA(Ile) + Diphosphate  (cytosol)
   Genes: ALW85_RS05955

2. Leucyl-tRNA synthetase, EC 6.1.1.4
   ATP + L-Leucine + TRNA(Leu) → AMP + L-Leucyl-tRNA(Leu) + Diphosphate  (cytosol)
   Genes: ALW85_RS05905

3. Methionyl-tRNA synthetase, EC 6.1.1.10
   ATP + L-Methionine + TRNA(Met) → AMP + L-Methionyl-tRNA (Met) + Diphosphate  (cytosol)
   Genes: ALW85_RS03280

4. Methionyl-tRNA formyltransferase, EC 2.1.2.9
   10-Formyltetrahydrofolate + L-Methionyl-tRNA (Met) → H+ + 5,6,7,8-Tetrahydrofolate + N-Formylmethionyl-tRNA  (cytosol)
   Genes: G_ALW85_RS10255 or ALW85_RS11335

5. Phenylalanyl-tRNA synthetase, EC 6.1.1.20
   ATP + L-Phenylalanine + TRNA(Phe) → AMP + L-Phenylalanyl-tRNA(Phe) + Diphosphate  (cytosol)
   Genes: G_ALW85_RS04985 and ALW85_RS04990

6. Seryl-tRNA synthetase, EC 6.1.1.11
   ATP + L-Serine + TRNA(Ser) → AMP + Diphosphate + L-Seryl-tRNA(Ser)  (cytosol)
   Genes: ALW85_RS00935

7. Valyl-tRNA synthetase, EC 6.1.1.9
   ATP + TRNA(Val) + L-Valine → AMP + Diphosphate + L-Valyl-tRNA(Val)  (cytosol)
   Genes: ALW85_RS02345

8. Alanyl-tRNA synthetase, EC 6.1.1.7
   L-Alanine + ATP + TRNA(Ala) → AMP + Diphosphate + L-Alanyl-tRNA(Ala)  (cytosol)
   Genes: ALW85_RS10045

9. Aspartyl-tRNA synthetase, EC 6.1.1.12, 6.1.1.23
   L-Aspartate + ATP + TRNA(Asp) → AMP + Diphosphate + L-Aspartyl-tRNA(Asp)  (cytosol)
   Genes: ALW85_RS11765

10. Cysteinyl-tRNA synthetase, EC 6.1.1.15, 6.1.1.16
   ATP + L-Cysteine + TRNA(Cys) → AMP + Diphosphate + L-Cysteinyl-tRNA(Cys)  (cytosol)
   Genes: G_ALW85_RS00235 or ALW85_RS06860

11. Glutaminyl-tRNA synthetase, EC 6.1.1.18
   ATP + L-Glutamine + TRNA(Gln) → AMP + Diphosphate + L-Glutaminyl-tRNA(Gln)  (cytosol)
   Genes: G_ALW85_RS12285 or ALW85_RS12320

12. Glycyl-tRNA synthetase, EC 6.1.1.14
   ATP + Glycine + TRNA(Gly) → AMP + Diphosphate + Glycyl-tRNA(Gly)  (cytosol)
   Genes: G_ALW85_RS06155 and ALW85_RS06160

13. Histidyl-tRNA synthetase, EC 6.1.1.21
   ATP + L-Histidine + TRNA(His) → AMP + Diphosphate + L-Histidyl-tRNA(His)  (cytosol)
   Genes: ALW85_RS00785

14. Lysyl-tRNA synthetase, EC 6.1.1.6
   ATP + L-Lysine + TRNA(Lys) → AMP + Diphosphate + L-Lysine-tRNA (Lys)  (cytosol)
   Genes: ALW85_RS12280

15. Prolyl-tRNA synthetase, EC 6.1.1.15
   ATP + L-Proline + TRNA(Pro) → AMP + Diphosphate + L-Prolyl-tRNA(Pro)  (cytosol)
   Genes: ALW85_RS06860

16. Seryl-tRNA synthetase (selenocystein), EC 6.1.1.11
   ATP + L-Serine + TRNA(SeCys) → AMP + Diphosphate + L-Seryl-tRNA(Sec)  (cytosol)
   Genes: ALW85_RS00935

17. Threonyl-tRNA synthetase, EC 6.1.1.3
   ATP + L-Threonine + TRNA(Thr) → AMP + Diphosphate + L-Threonyl-tRNA(Thr)  (cytosol)
   Genes: ALW85_RS05010

Genes: ALW85_RS05955, ALW85_RS05905, ALW85_RS03280, G_ALW85_RS04985, ALW85_RS04990, ALW85_RS00935, ALW85_RS02345, ALW85_RS10045, ALW85_RS11765, G_ALW85_RS00235, ALW85_RS06860, G_ALW85_RS10255, ALW85_RS11335, G_ALW85_RS12285, ALW85_RS12320, G_ALW85_RS06155, ALW85_RS06160, ALW85_RS00785, ALW85_RS12280, ALW85_RS05010